Salinibacter_ruber_DSM_13855_SEED_model (yw595/SEED): Common Pathway For Synthesis of Aromatic Compounds (DAHP synthase to chorismate)
Organism: Salinibacter ruber DSM 13855
7 reactions and 8 genes.

1. Shikimate:NADP+ 5-oxidoreductase, EC 1.1.1.282
   NADP + Shikimate ⇌ NADPH + H+ + 3-Dehydroshikimate  (cytosol)
   Genes: peg.2156

2. Phosphoenolpyruvate:D-erythrose-4-phosphate, EC 4.1.2.15
   H2O + Phosphoenolpyruvate + D-Erythrose4-phosphate → Phosphate + H+ + DAHP  (cytosol)
   Genes: (peg.2348) or (peg.597)

3. 2-Dehydro-3-deoxy-D-arabino-heptonate 7-phosphate phosphate-lyase, EC 4.2.3.4
   DAHP → Phosphate + H+ + 5-Dehydroquinate  (cytosol)
   Genes: peg.1440

4. 3-Dehydroquinate hydro-lyase, EC 4.2.1.10
   5-Dehydroquinate → H2O + 3-Dehydroshikimate  (cytosol)
   Genes: peg.454

5. ATP:shikimate 3-phosphotransferase, EC 2.7.1.71
   ATP + Shikimate ⇌ ADP + 3-phosphoshikimate  (cytosol)
   Genes: peg.613

6. Phosphoenolpyruvate:3-phosphoshikimate, EC 2.5.1.19
   Phosphoenolpyruvate + 3-phosphoshikimate ⇌ Phosphate + H+ + 5-O--1-Carboxyvinyl-3-phosphoshikimate  (cytosol)
   Genes: peg.624

7. 5-O-(1-Carboxyvinyl)-3-phosphoshikimate phosphate-lyase, EC 4.2.3.5
   5-O--1-Carboxyvinyl-3-phosphoshikimate → Phosphate + H+ + Chorismate  (cytosol)
   Genes: peg.1949